One subsystem of PP2016-00593DR3_Data3Model_Photoautotrophy (Apolinario8/UC_projeto), a genome-scale metabolic model of an organism or community that the file does not name: 36 reactions and 26 genes.
The model file names no subsystems; reactions are grouped by the subsystem or pathway that their identifiers have in BiGG, VMH, KEGG or MetaCyc, so a group may be only a fragment of its pathway.

- 4,4-dimethyl-5alpha-cholesta-8,24-dien-3beta-ol + 2 H+ + 3 Nicotinamide adenine dinucleotide phosphate - reduced + 3 O2 <-> 4alpha-Methylzymosterol-4-carboxylate + 4 H2O + 3 Nicotinamide adenine dinucleotide phosphate in the cytoplasm. 4,4-dimethyl-5alpha-cholesta-8,24-dien-3beta-ol monooxygenase, encoded by maker_Scaffold_76-augustus-gene-0.253.
- 4alpha-Methylzymosterol-4-carboxylate + Nicotinamide adenine dinucleotide phosphate -> 3-Keto-4-methylzymosterol + CO2 + Nicotinamide adenine dinucleotide phosphate - reduced in the cytoplasm. 4alpha-methylzymosterol-4-carboxylate 3-dehydrogenase (decarboxylating), encoded by genemark_Scaffold_1698-abinit-gene-0.22.
- 3-Keto-4-methylzymosterol + 2 H2O + Nicotinamide adenine dinucleotide phosphate <-> 4alpha-Methylzymosterol + H+ + Nicotinamide adenine dinucleotide phosphate - reduced + O2 in the cytoplasm. 4alpha-methylzymosterol reductase, encoded by maker_Scaffold_875-augustus-gene-0.215.
- 4alpha-Methylzymosterol + H+ + 2 Nicotinamide adenine dinucleotide phosphate - reduced + 2 O2 <-> Formate + 2 H2O + 2 Nicotinamide adenine dinucleotide phosphate + Zymosterol in the cytoplasm. 4alpha-methylzymosterol demethylase, no gene assigned.
- 24-Methylenecycloartanol + O2 <-> Cycloeucalenol + Formate + H+ in the cytoplasm. cycloeucalenol synthase, no gene assigned.
- Cycloeucalenol <-> Obtusifoliol in the cytoplasm. cycloeucalenol cycloisomerase (EC 5.5.1.9), encoded by maker_Scaffold_166-snap-gene-0.265.
- 2 H+ + 3 Nicotinamide adenine dinucleotide phosphate - reduced + 3 O2 + Obtusifoliol -> Formate + 4 H2O + 4alpha-Methyl-5alpha-ergosta-8,14,24(28)-trien-3beta-ol + 3 Nicotinamide adenine dinucleotide phosphate in the cytoplasm. obtusifoliol,NADPH:oxygen oxidoreductase (14-methyl cleaving) (EC 1.14.13.70), encoded by maker_Scaffold_1389-augustus-gene-0.53.
- H+ + 4alpha-Methyl-5alpha-ergosta-8,14,24(28)-trien-3beta-ol + Nicotinamide adenine dinucleotide phosphate - reduced <-> 4alpha-Methylfecosterol + Nicotinamide adenine dinucleotide phosphate in the cytoplasm. 4alpha-methyl-5alpha-ergosta-8,14,24(28)-trien-3beta-ol reductase (EC 1.3.1.70), encoded by maker_Scaffold_1237-snap-gene-0.34.
- H+ + Nicotinamide adenine dinucleotide phosphate - reduced + Zymosterol -> Nicotinamide adenine dinucleotide phosphate + Zymostenol in the cytoplasm. zymosterol reductase (EC 1.3.1.72), encoded by maker_Scaffold_1378-augustus-gene-0.49.
- (S)-Squalene-2,3-epoxide <-> Cycloartenol in the cytoplasm. cycloartenol synthase (EC 5.4.99.8), encoded by augustus_masked_Scaffold_336-abinit-gene-0.2.
- S-Adenosyl-L-methionine + Cycloartenol <-> S-Adenosyl-L-homocysteine + H+ + 24-Methylenecycloartanol in the cytoplasm. cycloartenol 24-C-methyltransferase (EC 2.1.1.142, 2.1.1.41), encoded by maker_Scaffold_668-snap-gene-0.19.
- 5alpha-Cholesta-7,24-dien-3beta-ol + H+ + Nicotinamide adenine dinucleotide phosphate - reduced -> Lathosterol + Nicotinamide adenine dinucleotide phosphate in the cytoplasm. 5alpha-cholesta-7,24-dien-3beta-ol D24-reductase (EC 1.3.1.72), encoded by maker_Scaffold_1378-augustus-gene-0.49.
- 5alpha-Cholesta-7,24-dien-3beta-ol + Flavin adenine dinucleotide oxidized <-> 7-Dehydrodesmosterol + Flavin adenine dinucleotide reduced in the cytoplasm. 7-dehydrodesmosterol desaturase, no gene assigned.
- 7-Dehydrodesmosterol + H+ + Nicotinamide adenine dinucleotide phosphate - reduced -> Cholesta-5,7-dien-3beta-ol + Nicotinamide adenine dinucleotide phosphate in the cytoplasm. 7-dehydroesmosterol reductase (EC 1.3.1.72), encoded by maker_Scaffold_1378-augustus-gene-0.49.
- Cholesta-5,7-dien-3beta-ol + photon (281 to 306 nm, UVB) -> Vitamin D3 in the cytoplasm. vitamin D3 synthesis (non-enzymatic, UV-light requiring), no gene assigned.
- 7-Dehydrodesmosterol + Flavin adenine dinucleotide reduced <-> Desmosterol + Flavin adenine dinucleotide oxidized in the cytoplasm. desmosterol desaturase, no gene assigned.
- D-glyceraldehyde 3-phosphate + H+ + Pyruvate -> CO2 + 1-Deoxy-D-xylulose 5-phosphate in the chloroplast. 1-deoxy-D-xylulose-5-phosphate synthase (EC 2.2.1.7), encoded by AJ007559.1.
- 1-Deoxy-D-xylulose 5-phosphate + H+ + Nicotinamide adenine dinucleotide phosphate - reduced <-> 2-C-Methyl-D-erythritol 4-phosphate + Nicotinamide adenine dinucleotide phosphate in the chloroplast. 1-deoxy-D-xylulose-5-phosphate reductoisomerase (EC 1.1.1.267), encoded by maker_Scaffold_2326-augustus-gene-0.19.
- 2-C-Methyl-D-erythritol 4-phosphate + CTP <-> 4-(Cytidine 5'-diphospho)-2-C-methyl-D-erythritol + Diphosphate in the chloroplast. 2-C-methyl-D-erythritol 4-phosphate cytidylyltransferase (EC 2.7.7.60), encoded by maker_Scaffold_2201-augustus-gene-0.19.
- 4-(Cytidine 5'-diphospho)-2-C-methyl-D-erythritol + ATP -> ADP + H+ + 2-Phospho-4-(cytidine 5'-diphospho)-2-C-methyl-D-erythritol in the chloroplast. 4-(cytidine 5'-diphospho)-2-C-methyl-D-erythritol kinase (EC 2.7.1.148), encoded by maker_Scaffold_12-augustus-gene-0.31.
- 2-Phospho-4-(cytidine 5'-diphospho)-2-C-methyl-D-erythritol <-> 2-C-Methyl-D-erythritol 2,4-cyclodiphosphate + CMP in the chloroplast. 2-C-methyl-D-erythritol 2,4-cyclodiphosphate synthase (EC 4.6.1.12), encoded by maker_Scaffold_223-augustus-gene-0.73.
- 2-C-Methyl-D-erythritol 2,4-cyclodiphosphate + Protein dithiol <-> H+ + 1-Hydroxy-2-methyl-2-butenyl 4-diphosphate + H2O + Protein disulfide in the chloroplast. 4-hydroxy-3-methylbut-2-en-1-yl diphosphate synthase (EC 1.17.4.3), encoded by maker_Scaffold_1193-augustus-gene-0.28.
- H+ + 1-Hydroxy-2-methyl-2-butenyl 4-diphosphate + Nicotinamide adenine dinucleotide phosphate - reduced -> H2O + Isopentenyl diphosphate + Nicotinamide adenine dinucleotide phosphate in the chloroplast. isopentenyl-diphosphate synthase (EC 1.17.1.2), encoded by FJ175675.1.1.
- Geranyl diphosphate + Isopentenyl diphosphate -> trans,trans-Farnesyl diphosphate + H+ + Diphosphate in the chloroplast. farnesyl pyrophosphate synthase, chloroplast (EC 2.5.1.10), encoded by maker_Scaffold_1117-augustus-gene-0.67.
- Dimethylallyl diphosphate + Isopentenyl diphosphate -> Geranyl diphosphate + H+ + Diphosphate in the chloroplast. geranyl pyrophosphate synthase, chloroplast (EC 2.5.1.1), encoded by genemark_Scaffold_1696-abinit-gene-0.4.
- Isopentenyl diphosphate -> Dimethylallyl diphosphate in the chloroplast. isopentenyl-diphosphate Delta-isomerase, chloroplast (EC 5.3.3.2), encoded by (maker_Scaffold_128-augustus-gene-0.127) or (maker_Scaffold_294-augustus-gene-0.128).
- H+ + 1-Hydroxy-2-methyl-2-butenyl 4-diphosphate + Nicotinamide adenine dinucleotide phosphate - reduced -> Dimethylallyl diphosphate + H2O + Nicotinamide adenine dinucleotide phosphate in the chloroplast. dimethylallyl-diphosphate synthase (EC 1.17.1.2), encoded by FJ175675.1.1.
- Geranylgeranyl diphosphate + 3 H+ + 3 Nicotinamide adenine dinucleotide phosphate - reduced <-> 3 Nicotinamide adenine dinucleotide phosphate + Phytyl diphosphate in the chloroplast. geranylgeranyl diphosphate reductase (EC 1.3.1.83), encoded by maker_Scaffold_458-augustus-gene-0.118.
- Homogentisate + Phytyl diphosphate -> CO2 + 2-Methyl-6-phytylquinol + Diphosphate in the chloroplast. homogentisate phytyltransferase (EC 2.5.1.115), encoded by genemark_Scaffold_30-abinit-gene-0.13.
- S-Adenosyl-L-methionine + 2-Methyl-6-phytylquinol <-> S-Adenosyl-L-homocysteine + 2,3-Dimethyl-5-phytylquinol + H+ in the chloroplast. 2-methyl-6-phytylquinol methyltransferase (EC 2.1.1.295), encoded by maker_Scaffold_3072-augustus-gene-0.8.
- 2,3-Dimethyl-5-phytylquinol -> gamma-Tocopherol in the chloroplast. tocopherol cyclase (gamma) (EC 5.5.1.24), encoded by genemark_Scaffold_1711-abinit-gene-0.7.
- S-Adenosyl-L-methionine + gamma-Tocopherol -> S-Adenosyl-L-homocysteine + alpha-Tocopherol + H+ in the chloroplast. gamma-tocopherol methyltransferase (EC 2.1.1.95), encoded by maker_Scaffold_635-augustus-gene-0.169.
- 2-Methyl-6-phytylquinol -> delta-Tocopherol in the chloroplast. tocopherol cyclase (delta) (EC 5.5.1.24), encoded by genemark_Scaffold_1711-abinit-gene-0.7.
- S-Adenosyl-L-methionine + delta-Tocopherol -> S-Adenosyl-L-homocysteine + beta-Tocopherol + H+ in the chloroplast. delta-tocopherol methyltransferase (EC 2.1.1.95), encoded by maker_Scaffold_635-augustus-gene-0.169.
- S-Adenosyl-L-methionine + beta-Tocopherol -> S-Adenosyl-L-homocysteine + alpha-Tocopherol + H+ in the chloroplast. beta-tocopherol methyltransferase, encoded by maker_Scaffold_635-augustus-gene-0.169.
- H+ + Nicotinamide adenine dinucleotide phosphate - reduced + Presqualene diphosphate -> Nicotinamide adenine dinucleotide phosphate + Diphosphate + Squalene in the cytoplasm. squalene synthase (EC 1.3.1.96, 2.5.1.21), encoded by maker_Scaffold_1166-augustus-gene-0.31.

Genes: maker_Scaffold_76-augustus-gene-0.253, genemark_Scaffold_1698-abinit-gene-0.22, maker_Scaffold_875-augustus-gene-0.215, augustus_masked_Scaffold_336-abinit-gene-0.2, maker_Scaffold_1378-augustus-gene-0.49, maker_Scaffold_12-augustus-gene-0.31, maker_Scaffold_2201-augustus-gene-0.19, maker_Scaffold_668-snap-gene-0.19, maker_Scaffold_166-snap-gene-0.265, maker_Scaffold_2326-augustus-gene-0.19, AJ007559.1, maker_Scaffold_1117-augustus-gene-0.67, maker_Scaffold_458-augustus-gene-0.118, genemark_Scaffold_1696-abinit-gene-0.4, maker_Scaffold_1193-augustus-gene-0.28, genemark_Scaffold_30-abinit-gene-0.13, maker_Scaffold_128-augustus-gene-0.127, maker_Scaffold_294-augustus-gene-0.128, FJ175675.1.1, maker_Scaffold_223-augustus-gene-0.73, maker_Scaffold_1237-snap-gene-0.34, maker_Scaffold_3072-augustus-gene-0.8, maker_Scaffold_1389-augustus-gene-0.53, maker_Scaffold_1166-augustus-gene-0.31, genemark_Scaffold_1711-abinit-gene-0.7, maker_Scaffold_635-augustus-gene-0.169

Subsystem: Biosynthesis of steroids